A KEGG organism pathway
Organism: Pectobacterium parmentieri SCC3193 (Prokaryotes > Bacteria > Enterobacteria > Pectobacterium)
Derived from the reference map by orthology, which does not show that the pathway is active here.

Genes
W5S_3918: D-alanine--D-alanine ligase [K01921; EC 6.3.2.4]
W5S_3778: Alanine racemase [K01775; EC 5.1.1.1]
W5S_3924: UDP-N-acetylmuramoyl-tripeptide--D-alanyl-D-alanine ligase [K01929; EC 6.3.2.10]
W5S_3923: Phospho-N-acetylmuramoyl-pentapeptide-transferase [K01000; EC 2.7.8.13]
W5S_3920: UDP-N-acetylglucosamine--N-acetylmuramyl-(pentapeptide) pyrophosphoryl-undecaprenol N-acetylglucosamine transferase [K02563; EC 2.4.1.227]

Name of this pathway: Vancomycin resistance - Pectobacterium parmentieri SCC3193
KEGG pathway pec01502
Class: Human Diseases > Drug resistance: antimicrobial
